Glutamate metabolism in Escherichia coli EC1869
Subsystem of AGORA2 Escherichia coli EC1869, a genome-scale metabolic model of Escherichia coli EC1869, version 2.01. It holds 12 reactions and 22 genes.

1. D-Glutamate hydro-lyase (cyclizing) (GLUHL)
   D-Glutamate ⇌ 5-Oxo-D-proline + Water  (cytosol)
   Genes: ECEC1869_RS08920

2. glutamate racemase (GLUR), EC 5.1.1.3
   D-Glutamate ⇌ L-glutamate  (cytosol)
   Genes: 1005553.3.5031.peg

3. 4-aminobutyrate transaminase (ABTAr), EC 2.6.1.19
   4-Aminobutanoate + 2-Oxoglutarate ⇌ L-glutamate + Succinic semialdehyde  (cytosol)
   Genes: ECEC1869_RS16270 or ECEC1869_RS08735

4. L-Alanine Transaminase (ALATA_L), EC 2.6.1.2
   2-Oxoglutarate + L-alanine ⇌ L-glutamate + Pyruvate  (cytosol)
   Genes: 1005553.3.3132.peg

5. ATP:L-glutamate 1-phosphotransferase (G1PT)
   ATP + L-glutamate + proton ⇌ ADP + L-Glutamyl 1-phosphate  (cytosol)
   Genes: WP_001301560.1 or ECEC1869_RS07365

6. Glutamine Synthetase (GLNS), EC 6.3.1.2
   ATP + L-glutamate + Ammonium → ADP + L-glutamine + proton + hydrogenphosphate  (cytosol)
   Genes: 1005553.3.4914_18.peg

7. glutaminase (GLUN), EC 1.4.1.13, 1.4.7.1, 3.5.1.2, 3.5.1.38, 4.3.3.6, 6.3.4.2, 6.3.5.2, 6.3.5.4, 6.3.5.5
   L-glutamine + Water → L-glutamate + Ammonium  (cytosol)
   Genes: 1005553.3.2095.peg or 1005553.3.687.peg

8. Glutamate Decarboxylase (GLUDC), EC 4.1.1.15
   L-glutamate + proton → 4-Aminobutanoate + Carbon dioxide  (cytosol)
   Genes: (WP_072108245.1 or WP_001456690.1 or ECEC1869_RS32430 or ECEC1869_RS0128240) or (WP_001295380.1 or WP_000978640.1)

9. L-Glutamate:NADP+ oxidoreductase (transaminating) (GLUOX), EC 1.4.1.13
   2 L-glutamate + Nicotinamide adenine dinucleotide phosphate ⇌ 2-Oxoglutarate + L-glutamine + proton + Nicotinamide adenine dinucleotide phosphate - reduced  (cytosol)
   Genes: (ECEC1869_RS08865 or ECEC1869_RS05950) and ECEC1869_RS05955

10. glutamate synthase (NADH2) (GLUSx), EC 1.4.1.13
   2-Oxoglutarate + L-glutamine + proton + Nicotinamide adenine dinucleotide - reduced → 2 L-glutamate + Nicotinamide adenine dinucleotide  (cytosol)
   Genes: 1005553.3.4154_1.peg or 1005553.3.4155_2.peg

11. 1-pyrroline-5-carboxylate dehydrogenase (P5CD), EC 1.5.1.12
   1-Pyrroline-5-carboxylate + 2 Water + Nicotinamide adenine dinucleotide → L-glutamate + proton + Nicotinamide adenine dinucleotide - reduced  (cytosol)
   Genes: ECEC1869_RS19060

12. 1-pyrroline-5-carboxylate dehydrogenase (PUTA3), EC 1.5.1.12
   L-Glutamate 5-semialdehyde + Water + Nicotinamide adenine dinucleotide → L-glutamate + 2 proton + Nicotinamide adenine dinucleotide - reduced  (cytosol)
   Genes: ECEC1869_RS19060

Genes: ECEC1869_RS16270, ECEC1869_RS08735, 1005553.3.3132.peg, WP_001301560.1, ECEC1869_RS07365, 1005553.3.4914_18.peg, WP_072108245.1, WP_001456690.1, ECEC1869_RS32430, ECEC1869_RS0128240, WP_001295380.1, WP_000978640.1, ECEC1869_RS08920, 1005553.3.2095.peg, 1005553.3.687.peg, ECEC1869_RS08865, ECEC1869_RS05950, ECEC1869_RS05955, 1005553.3.5031.peg, 1005553.3.4154_1.peg, 1005553.3.4155_2.peg, ECEC1869_RS19060